inosine-5'-phosphate biosynthesis II in Ruminococcus bromii
Subsystem of Generated by homology with MetaCyc database (JunGeng/Microbiota-D3), a genome-scale metabolic model of Ruminococcus bromii. It holds 5 reactions and 4 genes.

1. inosine monophosphate cyclohydrolase;IMP cyclohydrolase (IMPCYCLOHYDROLASE-RXN), EC 3.5.4.10
   IMP + H2O <-> 5-formamido-1-(5-phospho-D-ribosyl)-imidazole-4-carboxamide  (system)
   Genes: WP_092977624.1

2. phosphoribosylaminoimidazolecarboxamide formyltransferase;AICAR transformylase;aminoimidazole carboxamide ribonucleotide formyltransferase (AICARTRANSFORM-RXN), EC 2.1.2.3
   5-amino-1-(5-phospho-D-ribosyl)imidazole-4-carboxamide + FORMYL-THF-GLU-N <-> 5-formamido-1-(5-phospho-D-ribosyl)-imidazole-4-carboxamide + H4PteGlun  (system)
   Genes: WP_092977624.1

3. phosphoribosylaminoimidazole carboxylase (AIRCARBOXY-RXN), EC 4.1.1.21
   5-amino-1-(5-phospho-D-ribosyl)imidazole-4-carboxylate + 2 H+ <-> 5-amino-1-(5-phospho-beta-D-ribosyl)imidazole + CO2  (system)
   Genes: WP_092977634.1

4. phosphoribosylaminoimidazole-succinocarboxamide synthase;phosphoribosylamidoimidazole-succinocarboxamide synthetase (SAICARSYN-RXN), EC 6.3.2.6
   ATP + L-aspartate + 5-amino-1-(5-phospho-D-ribosyl)imidazole-4-carboxylate -> ADP + 5'-phosphoribosyl-4-(N-succinocarboxamide)-5-aminoimidazole + H+ + phosphate  (system)
   Genes: WP_092977620.1

5. adenylosuccinate lyase;SAICAR lyase;5'-phosphoribosyl-4-(N-succinocarboxamide)-5-aminoimidazole lyase (AICARSYN-RXN), EC 4.3.2.2
   5'-phosphoribosyl-4-(N-succinocarboxamide)-5-aminoimidazole <-> 5-amino-1-(5-phospho-D-ribosyl)imidazole-4-carboxamide + fumarate  (system)
   Genes: WP_092977674.1